PWY1ZNC-1 in an organism or community that the file does not name
Subsystem of output_pathwaytools_LF82 (PaulineGHG/aucomana), a genome-scale metabolic model of an organism or community that the file does not name. It holds 3 reactions and 4 genes.

- H+ + ATP + sulfate ⇌ adenosine 5'-phosphosulfate + diphosphate in the cytosol. Sulfate adenylyltransferase, encoded by (LF82_0412) or (LF82_0420).
- adenosine 5'-phosphosulfate + ATP → H+ + 3'-phosphoadenylyl-sulfate + ADP in the cytosol. adenylyl-sulfate kinase, encoded by LF82_0411.
- 3'-phosphoadenylyl-sulfate + a reduced thioredoxin → adenosine 3',5'-bisphosphate + an oxidized thioredoxin + sulfite + 2 H+ in the cytosol. Phosphoadenosine phosphosulfate reductase, encoded by LF82_0415.